Alcanivorax-pacificus (paromita98/RECONSTRUCTION-OF-GENOME-SCALE-METABOLIC-MODEL): 5-methoxy-6-methylbenzimidazolyl adenosylcobamide biosynthesis from adenosylcobinamide-GDP
Organism: Isoalcanivorax pacificus
6 reactions and 1 gene.

reaction | equation | compartment | EC | gene rule | PMID
Nicotinate-nucleotide:dimethylbenzimidazole phospho-D-ribosyltransferase | Nicotinate ribonucleotide + Dimethylbenzimidazole ⇌ H+ + Niacin + alpha-Ribazole 5'-phosphate | cytosol | 2.4.2.21 | NZ_CP004387_1_3763960_3764943 | -
alpha-ribazole 5-phosphate phosphatase | H2O + alpha-Ribazole 5'-phosphate → Phosphate + alpha-Ribazole | cytosol | 3.1.3.73 | - | -
Adenosylcobalamin 5'-phosphate synthase | alpha-Ribazole + Adenosylcobinamide-GDP ⇌ H+ + GMP + Calomide | cytosol | 2.7.8.26 | - | -
Nicotinate-nucleotide 5-hydroxybenzimidazole phosphoribosyltransferase | Nicotinate ribonucleotide + 5-hydroxybenzimidazole → H+ + Niacin + N1-(5-Phospho-alpha-D-ribosyl)-5-hydroxybenzimidazole | cytosol | 2.4.2.21 | NZ_CP004387_1_3763960_3764943 | -
adenosylcobinamide-GDP ribazoletransferase | Adenosylcobinamide-GDP + N1-(5-Phospho-alpha-D-ribosyl)-5-hydroxybenzimidazole → H+ + GMP + Coalpha-[alpha-(5-hydroxybenzimidazolyl)]-Cobeta-adenosylcobamide 5'-phosphate | cytosol | 2.7.8.26 | - | -
adenosylcobalamin/?-ribazole phosphatase | H2O + Coalpha-[alpha-(5-hydroxybenzimidazolyl)]-Cobeta-adenosylcobamide 5'-phosphate → Phosphate + Coalpha-[alpha-(5-hydroxybenzimidazolyl)]-Cobeta-adenosylcobamide | cytosol | 3.1.3.73 | - | -